Reactions with no subsystem in Komagataella phaffii GS115 (part 6 of 128)
Subsystem of modelPP_SOD (edkerk/pcSecYeastSpecies), a genome-scale metabolic model of Komagataella phaffii GS115. It holds 18082 reactions and 849 genes.

988. sorbitol-6-phosphate dehydrogenase (SBTPD_no_1_fwd)
   NAD+ + D-Sorbitol 6-phosphate → H+ + NADH + D-Fructose 6-phosphate  (cytoplasm)
   Genes: PAS_chr1-1_0490

989. glutamine-fructose-6-phosphate transaminase (GF6PTA_no_1_fwd)
   L-Glutamine + D-Fructose 6-phosphate → L-Glutamate + D-Glucosamine 6-phosphate  (cytoplasm)
   Genes: PAS_chr2-1_0626

990. glucosamine-6-phosphate deaminase (G6PDA_no_1_fwd)
   H2O + D-Glucosamine 6-phosphate → Ammonium + D-Fructose 6-phosphate  (cytoplasm)
   Genes: PAS_chr2-1_0626

991. mannose-6-phosphate isomerase (MAN6PI_no_1_rvs)
   D-Fructose 6-phosphate → D-Mannose 6-phosphate  (cytoplasm)
   Genes: PAS_chr3_1115

992. mannose 6-phosphate reductase (MN6PR)
   H+ + NADPH + D-Mannose 6-phosphate → NADP + D-Mannitol 1-phosphate  (cytoplasm)

993. mannose-1-phosphate phosphatase (MN1PP)
   H2O + D-Mannitol 1-phosphate → Phosphate + D-Mannitol  (cytoplasm)

994. mannitol dehydrogenase (MNDH)
   NAD+ + D-Mannitol → H+ + NADH + D-Mannose  (cytoplasm)

995. hexokinase (D-mannose:ATP) (HEX4_no_1_fwd)
   ATP + D-Mannose → H+ + ADP + D-Mannose 6-phosphate  (cytoplasm)
   Genes: PAS_chr3_1192

996. mannose-6-phosphate isomerase (MAN6PI_no_1_fwd)
   D-Mannose 6-phosphate → D-Fructose 6-phosphate  (cytoplasm)
   Genes: PAS_chr3_1115

997. phosphofructokinase (PFK_no_1_fwd)
   ATP + D-Fructose 6-phosphate → H+ + ADP + D-Fructose 1,6-bisphosphate  (cytoplasm)
   Genes: PAS_chr1-4_0047 and PAS_chr2-1_0402

998. fructose-bisphosphatase (FBP_no_1_fwd)
   H2O + D-Fructose 1,6-bisphosphate → Phosphate + D-Fructose 6-phosphate  (cytoplasm)
   Genes: PAS_chr3_0868

999. 6-phosphofructo-2-kinase (PFK26_no_1_fwd)
   ATP + D-Fructose 6-phosphate → H+ + ADP + beta-D-Fructose 2,6-bisphosphate  (cytoplasm)
   Genes: PAS_chr2-1_0870

1000. Fructose-2,6-bisphosphate 2-phosphatase (FBP26_no_1_fwd)
   H2O + beta-D-Fructose 2,6-bisphosphate → Phosphate + D-Fructose 6-phosphate  (cytoplasm)
   Genes: PAS_chr2-1_0110

1001. 6-phosphofructo-2-kinase (PFK26_no_2_fwd)
   ATP + D-Fructose 6-phosphate → H+ + ADP + beta-D-Fructose 2,6-bisphosphate  (cytoplasm)
   Genes: PAS_chr2-2_0060

1002. Fructose-2,6-bisphosphate 2-phosphatase (FBP26_no_2_fwd)
   H2O + beta-D-Fructose 2,6-bisphosphate → Phosphate + D-Fructose 6-phosphate  (cytoplasm)
   Genes: PAS_chr2-1_0870

1003. 6-phosphofructo-2-kinase (PFK26_no_3_fwd)
   ATP + D-Fructose 6-phosphate → H+ + ADP + beta-D-Fructose 2,6-bisphosphate  (cytoplasm)
   Genes: PAS_chr4_0266

1004. 6-phosphofructo-2-kinase (PFK26_no_4_fwd)
   ATP + D-Fructose 6-phosphate → H+ + ADP + beta-D-Fructose 2,6-bisphosphate  (cytoplasm)
   Genes: PAS_FragB_0064

1005. glucose-6-phosphate isomerase (PGI_no_1_rvs)
   D-Fructose 6-phosphate → alpha-D-Glucose 6-phosphate  (cytoplasm)
   Genes: PAS_chr3_0456

1006. 1D-myo-inositol-3-phosphate lyase (isomerizing) (MI3PS_no_1_fwd)
   alpha-D-Glucose 6-phosphate → 1D-myo-Inositol 3-phosphate  (cytoplasm)
   Genes: PAS_chr2-2_0113

1007. myo-inositol 3-phosphatase (MI3PP_no_1_fwd)
   H2O + 1D-myo-Inositol 3-phosphate → Phosphate + myo-Inositol  (cytoplasm)
   Genes: PAS_chr4_0730

1008. glucose 6-phosphate dehydrogenase (G6PDH2_no_1_fwd)
   NADP + alpha-D-Glucose 6-phosphate → H+ + NADPH + 6-phospho-D-glucono-1,5-lactone  (cytoplasm)
   Genes: PAS_chr2-1_0308

1009. 6-phosphogluconolactonase (PGL_no_1_fwd)
   H2O + 6-phospho-D-glucono-1,5-lactone → H+ + 6-Phospho-D-gluconate  (cytoplasm)
   Genes: PAS_chr1-1_0277

1010. phosphogluconate dehydrogenase (GND_no_1_fwd)
   NADP + 6-Phospho-D-gluconate → CO2 + NADPH + D-Ribulose 5-phosphate  (cytoplasm)
   Genes: PAS_chr3_0277

1011. 3,4-Dihydroxy-2-butanone-4-phosphate synthase (DB4PS_no_1_fwd)
   D-Ribulose 5-phosphate → H+ + Formate + 3,4-dihydroxy-2-butanone 4-phosphate  (cytoplasm)
   Genes: PAS_chr3_0167

1012. riboflavin synthase (RBFSa_no_1_fwd)
   4-(1-D-Ribitylamino)-5-aminouracil + 3,4-dihydroxy-2-butanone 4-phosphate → 2 H2O + Phosphate + 6,7-Dimethyl-8-(1-D-ribityl)lumazine  (cytoplasm)
   Genes: PAS_chr4_0081

1013. riboflavin synthase (RBFSb_no_1_fwd)
   2 6,7-Dimethyl-8-(1-D-ribityl)lumazine → 4-(1-D-Ribitylamino)-5-aminouracil + Riboflavin  (cytoplasm)
   Genes: PAS_chr4_0081

1014. riboflavin synthase (RBFSa_no_2_fwd)
   4-(1-D-Ribitylamino)-5-aminouracil + 3,4-dihydroxy-2-butanone 4-phosphate → 2 H2O + Phosphate + 6,7-Dimethyl-8-(1-D-ribityl)lumazine  (cytoplasm)
   Genes: PAS_chr3_1037

1015. riboflavin kinase (RBFK_no_1_fwd)
   Riboflavin + ATP → H+ + ADP + FMN  (cytoplasm)
   Genes: PAS_chr4_0996

1016. NAD(P)H-flavin oxidoreductase (FLDO_no_1_fwd)
   H+ + NADPH + FMN → NADP + Reduced FMN  (cytoplasm)
   Genes: PAS_chr3_0377

1017. NAD(P)H-flavin oxidoreductase (FLDO_no_2_fwd)
   H+ + NADPH + FMN → NADP + Reduced FMN  (cytoplasm)
   Genes: PAS_chr1-4_0139

1018. FMN adenylyltransferase (FMNAT_no_1_fwd)
   H+ + ATP + FMN → Diphosphate + FAD  (cytoplasm)
   Genes: PAS_chr1-3_0240

1019. ribulose 5-phosphate 3-epimerase (RPE_no_1_fwd)
   D-Ribulose 5-phosphate → D-Xylulose 5-phosphate  (cytoplasm)
   Genes: AT250_GQ_6803479

1020. ribulose 5-phosphate 3-epimerase (RPE_no_1_rvs)
   D-Xylulose 5-phosphate → D-Ribulose 5-phosphate  (cytoplasm)
   Genes: AT250_GQ_6803479

1021. ribulose 5-phosphate 3-epimerase (RPE_no_2_fwd)
   D-Ribulose 5-phosphate → D-Xylulose 5-phosphate  (cytoplasm)
   Genes: AT250_GQ_6804502

1022. ribulose 5-phosphate 3-epimerase (RPE_no_2_rvs)
   D-Xylulose 5-phosphate → D-Ribulose 5-phosphate  (cytoplasm)
   Genes: AT250_GQ_6804502

1023. ribose-5-phosphate isomerase (RPI_no_1_rvs)
   D-Ribulose 5-phosphate → alpha-D-Ribose 5-phosphate  (cytoplasm)
   Genes: PAS_chr4_0212

1024. phosphoribosylpyrophosphate synthetase (PRPPS_no_2_fwd)
   ATP + alpha-D-Ribose 5-phosphate → H+ + AMP + 5-Phospho-alpha-D-ribose 1-diphosphate  (cytoplasm)
   Genes: PAS_chr3_0062

1025. nicotinate-nucleotide diphosphorylase (carboxylating) (NNDPR_no_1_fwd)
   2 H+ + 5-Phospho-alpha-D-ribose 1-diphosphate + Quinolinate → Diphosphate + CO2 + Nicotinate D-ribonucleotide  (cytoplasm)
   Genes: PAS_chr3_0915

1026. phosphoribosylpyrophosphate synthetase (PRPPS_no_1_rvs)
   H+ + AMP + 5-Phospho-alpha-D-ribose 1-diphosphate → ATP + alpha-D-Ribose 5-phosphate  (cytoplasm)
   Genes: PAS_chr2-2_0174

1027. phosphoribosylpyrophosphate synthetase (PRPPS_no_3_fwd)
   ATP + alpha-D-Ribose 5-phosphate → H+ + AMP + 5-Phospho-alpha-D-ribose 1-diphosphate  (cytoplasm)
   Genes: PAS_chr1-1_0436

1028. phosphoribosylpyrophosphate synthetase (PRPPS_no_2_rvs)
   H+ + AMP + 5-Phospho-alpha-D-ribose 1-diphosphate → ATP + alpha-D-Ribose 5-phosphate  (cytoplasm)
   Genes: PAS_chr3_0062

1029. phosphoribosylpyrophosphate synthetase (PRPPS_no_4_fwd)
   ATP + alpha-D-Ribose 5-phosphate → H+ + AMP + 5-Phospho-alpha-D-ribose 1-diphosphate  (cytoplasm)
   Genes: PAS_chr1-1_0006

1030. phosphoribosylpyrophosphate synthetase (PRPPS_no_3_rvs)
   H+ + AMP + 5-Phospho-alpha-D-ribose 1-diphosphate → ATP + alpha-D-Ribose 5-phosphate  (cytoplasm)
   Genes: PAS_chr1-1_0436

1031. ribose-5-phosphate isomerase (RPI_no_1_fwd)
   alpha-D-Ribose 5-phosphate → D-Ribulose 5-phosphate  (cytoplasm)
   Genes: PAS_chr4_0212

1032. ribose-5-phosphate isomerase (RPI_no_2_rvs)
   D-Ribulose 5-phosphate → alpha-D-Ribose 5-phosphate  (cytoplasm)
   Genes: PAS_chr4_0213

1033. ribose-5-phosphate isomerase (RPI_no_2_fwd)
   alpha-D-Ribose 5-phosphate → D-Ribulose 5-phosphate  (cytoplasm)
   Genes: PAS_chr4_0213

1034. transketolase (TKT1_no_1_fwd)
   alpha-D-Ribose 5-phosphate + D-Xylulose 5-phosphate → Glyceraldehyde 3-phosphate + Sedoheptulose 7-phosphate  (cytoplasm)
   Genes: PAS_chr1-4_0150

1035. transketolase (TKT1_no_2_rvs)
   Glyceraldehyde 3-phosphate + Sedoheptulose 7-phosphate → alpha-D-Ribose 5-phosphate + D-Xylulose 5-phosphate  (cytoplasm)
   Genes: PAS_chr3_0834

1036. transketolase (TKT1_no_2_fwd)
   alpha-D-Ribose 5-phosphate + D-Xylulose 5-phosphate → Glyceraldehyde 3-phosphate + Sedoheptulose 7-phosphate  (cytoplasm)
   Genes: PAS_chr3_0834

1037. transketolase (TKT1_no_3_rvs)
   Glyceraldehyde 3-phosphate + Sedoheptulose 7-phosphate → alpha-D-Ribose 5-phosphate + D-Xylulose 5-phosphate  (cytoplasm)
   Genes: PAS_chr3_0832

1038. transketolase (TKT1_no_3_fwd)
   alpha-D-Ribose 5-phosphate + D-Xylulose 5-phosphate → Glyceraldehyde 3-phosphate + Sedoheptulose 7-phosphate  (cytoplasm)
   Genes: PAS_chr3_0832

1039. transketolase (TKT2_no_1_rvs)
   D-Fructose 6-phosphate + Glyceraldehyde 3-phosphate → D-Xylulose 5-phosphate + D-Erythrose 4-phosphate  (cytoplasm)
   Genes: PAS_chr1-4_0150

1040. transketolase (TKT2_no_1_fwd)
   D-Xylulose 5-phosphate + D-Erythrose 4-phosphate → D-Fructose 6-phosphate + Glyceraldehyde 3-phosphate  (cytoplasm)
   Genes: PAS_chr1-4_0150

1041. transketolase (TKT2_no_2_rvs)
   D-Fructose 6-phosphate + Glyceraldehyde 3-phosphate → D-Xylulose 5-phosphate + D-Erythrose 4-phosphate  (cytoplasm)
   Genes: PAS_chr3_0834

1042. transketolase (TKT2_no_2_fwd)
   D-Xylulose 5-phosphate + D-Erythrose 4-phosphate → D-Fructose 6-phosphate + Glyceraldehyde 3-phosphate  (cytoplasm)
   Genes: PAS_chr3_0834

1043. transketolase (TKT2_no_3_rvs)
   D-Fructose 6-phosphate + Glyceraldehyde 3-phosphate → D-Xylulose 5-phosphate + D-Erythrose 4-phosphate  (cytoplasm)
   Genes: PAS_chr3_0832

1044. transketolase (TKT2_no_3_fwd)
   D-Xylulose 5-phosphate + D-Erythrose 4-phosphate → D-Fructose 6-phosphate + Glyceraldehyde 3-phosphate  (cytoplasm)
   Genes: PAS_chr3_0832

1045. triose-phosphate isomerase (TPI_no_1_rvs)
   Glyceraldehyde 3-phosphate → Dihydroxyacetone phosphate  (cytoplasm)
   Genes: PAS_chr3_0951

1046. glycerol 3-phosphate acyltransferase (glycerone phosphate), yeast-specific (GAT2_PP_no_1_fwd)
   Dihydroxyacetone phosphate + Average acyl-CoA → CoA + 1-Acyl-glycerone 3-phosphate, yeast-specific  (cytoplasm)
   Genes: PAS_chr1-3_0081

1047. acyldihydroxyacetonephosphate reductase, yeast-specific (ADHAPR_PP_no_1_fwd)
   H+ + NADPH + 1-Acyl-glycerone 3-phosphate, yeast-specific → NADP + 1-Acyl-sn-glycerol 3-phosphate  (cytoplasm)
   Genes: PAS_chr2-2_0063

1048. glycerol 3-phosphate acyltransferase (glycerone phosphate), yeast-specific (GAT2_PP_no_2_fwd)
   Dihydroxyacetone phosphate + Average acyl-CoA → CoA + 1-Acyl-glycerone 3-phosphate, yeast-specific  (cytoplasm)
   Genes: PAS_chr3_0073

1049. triose-phosphate isomerase (TPI_no_1_fwd)
   Dihydroxyacetone phosphate → Glyceraldehyde 3-phosphate  (cytoplasm)
   Genes: PAS_chr3_0951

1050. phosphofructokinase (s7p) (PFK_3_no_1_fwd)
   ATP + Sedoheptulose 7-phosphate → H+ + ADP + Sedoheptulose 1,7-bisphosphate  (cytoplasm)
   Genes: PAS_chr1-4_0047 and PAS_chr2-1_0402

1051. phosphoribosylpyrophosphate synthetase (PRPPS_no_4_rvs)
   H+ + AMP + 5-Phospho-alpha-D-ribose 1-diphosphate → ATP + alpha-D-Ribose 5-phosphate  (cytoplasm)
   Genes: PAS_chr1-1_0006

1052. uracil phosphoribosyltransferase (UPPRT_no_1_fwd)
   5-Phospho-alpha-D-ribose 1-diphosphate + Uracil → Diphosphate + UMP  (cytoplasm)
   Genes: PAS_chr1-1_0262

1053. 6-phosphogluconolactonase (PGL_no_2_fwd)
   H2O + 6-phospho-D-glucono-1,5-lactone → H+ + 6-Phospho-D-gluconate  (cytoplasm)
   Genes: PAS_chr3_1126

1054. glucose-6-phosphate isomerase (PGI_no_1_fwd)
   alpha-D-Glucose 6-phosphate → D-Fructose 6-phosphate  (cytoplasm)
   Genes: PAS_chr3_0456

1055. phosphoglucomutase (PGMT_no_1_rvs)
   alpha-D-Glucose 6-phosphate → alpha-D-Glucose 1-phosphate  (cytoplasm)
   Genes: PAS_chr1-4_0264

1056. phosphoglucomutase (PGMT_no_1_fwd)
   alpha-D-Glucose 1-phosphate → alpha-D-Glucose 6-phosphate  (cytoplasm)
   Genes: PAS_chr1-4_0264

1057. phosphoglucomutase (PGMT_no_2_rvs)
   alpha-D-Glucose 6-phosphate → alpha-D-Glucose 1-phosphate  (cytoplasm)
   Genes: PAS_chr2-1_0771

1058. phosphoglucomutase (PGMT_no_2_fwd)
   alpha-D-Glucose 1-phosphate → alpha-D-Glucose 6-phosphate  (cytoplasm)
   Genes: PAS_chr2-1_0771

1059. alpha,alpha-trehalose-phosphate synthase (UDP-forming) (TRE6PS_no_1_fwd)
   UDP-glucose + alpha-D-Glucose 6-phosphate → H+ + UDP + alpha,alpha'-Trehalose 6-phosphate  (cytoplasm)
   Genes: PAS_c131_0017 and PAS_chr1-3_0054 and PAS_chr2-1_0739

1060. trehalose-phosphatase (TRE6PP_no_1_fwd)
   H2O + alpha,alpha'-Trehalose 6-phosphate → Phosphate + Trehalose  (cytoplasm)
   Genes: PAS_c131_0017 and PAS_chr1-3_0054 and PAS_chr2-1_0739

1061. alpha,alpha-trehalase (TREH_no_1_fwd)
   H2O + Trehalose → 2 D-Glucose  (cytoplasm)
   Genes: PAS_chr4_0816

1062. Glucokinase (GLUK_no_1_fwd)
   D-Glucose + ATP → H+ + ADP + beta-D-glucose 6-phosphate  (cytoplasm)
   Genes: PAS_chr4_0624

1063. hexokinase (D-glucose:ATP) (HEX1_no_1_fwd)
   D-Glucose + ATP → H+ + ADP + alpha-D-Glucose 6-phosphate  (cytoplasm)
   Genes: PAS_chr3_1192

1064. hexokinase (D-glucose:ATP) (HEX1_no_2_fwd)
   D-Glucose + ATP → H+ + ADP + alpha-D-Glucose 6-phosphate  (cytoplasm)
   Genes: PAS_chr4_0624

1065. hexokinase (D-glucose:ATP) (HEX1_no_3_fwd)
   D-Glucose + ATP → H+ + ADP + alpha-D-Glucose 6-phosphate  (cytoplasm)
   Genes: PAS_chr1-4_0447

1066. hexokinase (D-glucose:ATP) (HEX1_no_4_fwd)
   D-Glucose + ATP → H+ + ADP + alpha-D-Glucose 6-phosphate  (cytoplasm)
   Genes: PAS_chr1-4_0561

1067. phosphomannomutase (PMANM_no_1_rvs)
   D-Mannose 6-phosphate → D-Mannose 1-phosphate  (cytoplasm)
   Genes: PAS_chr2-2_0053

1068. mannose-1-phosphate guanylyltransferase (GDP) (MAN1PT2_no_1_fwd)
   H+ + GDP + D-Mannose 1-phosphate → Phosphate + GDP-D-mannose  (cytoplasm)
   Genes: PAS_chr2-1_0093

1069. mannose-1-phosphate guanylyltransferase (GDP) (MAN1PT2_no_1_rvs)
   Phosphate + GDP-D-mannose → H+ + GDP + D-Mannose 1-phosphate  (cytoplasm)
   Genes: PAS_chr2-1_0093

1070. mannose-1-phosphate guanylyltransferase (GDP) (MAN1PT2_no_2_fwd)
   H+ + GDP + D-Mannose 1-phosphate → Phosphate + GDP-D-mannose  (cytoplasm)
   Genes: PAS_chr3_0870

1071. mannose-1-phosphate guanylyltransferase (GDP) (MAN1PT2_no_2_rvs)
   Phosphate + GDP-D-mannose → H+ + GDP + D-Mannose 1-phosphate  (cytoplasm)
   Genes: PAS_chr3_0870

1072. mannose-1-phosphate guanylyltransferase (MAN1PT_no_1_fwd)
   H+ + GTP + D-Mannose 1-phosphate → Diphosphate + GDP-D-mannose  (cytoplasm)
   Genes: PAS_chr2-1_0093

1073. mannose-1-phosphate guanylyltransferase (MAN1PT_no_2_fwd)
   H+ + GTP + D-Mannose 1-phosphate → Diphosphate + GDP-D-mannose  (cytoplasm)
   Genes: PAS_chr3_0870

1074. phosphomannomutase (PMANM_no_1_fwd)
   D-Mannose 1-phosphate → D-Mannose 6-phosphate  (cytoplasm)
   Genes: PAS_chr2-2_0053

1075. hexokinase (D-mannose:ATP) (HEX4_no_2_fwd)
   ATP + D-Mannose → H+ + ADP + D-Mannose 6-phosphate  (cytoplasm)
   Genes: PAS_chr4_0624

1076. hexokinase (D-mannose:ATP) (HEX4_no_3_fwd)
   ATP + D-Mannose → H+ + ADP + D-Mannose 6-phosphate  (cytoplasm)
   Genes: PAS_chr1-4_0447

1077. hexokinase (D-mannose:ATP) (HEX4_no_4_fwd)
   ATP + D-Mannose → H+ + ADP + D-Mannose 6-phosphate  (cytoplasm)
   Genes: PAS_chr1-4_0561

1078. hexokinase (D-fructose:ATP) (HEX7_no_2_fwd)
   ATP + D-Fructose → H+ + ADP + D-Fructose 6-phosphate  (cytoplasm)
   Genes: PAS_chr4_0624

1079. hexokinase (D-fructose:ATP) (HEX7_no_3_fwd)
   ATP + D-Fructose → H+ + ADP + D-Fructose 6-phosphate  (cytoplasm)
   Genes: PAS_chr1-4_0447

1080. hexokinase (D-fructose:ATP) (HEX7_no_4_fwd)
   ATP + D-Fructose → H+ + ADP + D-Fructose 6-phosphate  (cytoplasm)
   Genes: PAS_chr1-4_0561

1081. D-Glucitol:NAD+ 2-oxidoreductase (SBTK6_no_1_fwd)
   ATP + D-Sorbitol → H+ + ADP + D-Sorbitol 6-phosphate  (cytoplasm)
   Genes: PAS_chr3_1192

1082. D-Glucitol:NAD+ 2-oxidoreductase (SBTK6_no_2_fwd)
   ATP + D-Sorbitol → H+ + ADP + D-Sorbitol 6-phosphate  (cytoplasm)
   Genes: PAS_chr4_0624

1083. D-Glucitol:NAD+ 2-oxidoreductase (SBTK6_no_3_fwd)
   ATP + D-Sorbitol → H+ + ADP + D-Sorbitol 6-phosphate  (cytoplasm)
   Genes: PAS_chr1-4_0447

1084. D-Glucitol:NAD+ 2-oxidoreductase (SBTK6_no_4_fwd)
   ATP + D-Sorbitol → H+ + ADP + D-Sorbitol 6-phosphate  (cytoplasm)
   Genes: PAS_chr1-4_0561

1085. Endo-1,3-beta-glucan glucohydrase (13BGH_no_2_fwd)
   H2O + 1,3-beta-D-Glucan → D-Glucose  (cytoplasm)
   Genes: PAS_chr2-1_0454

1086. Endo-1,3-beta-glucan glucohydrase (13BGH_no_3_fwd)
   H2O + 1,3-beta-D-Glucan → D-Glucose  (cytoplasm)
   Genes: PAS_chr4_0692

1087. Endo-1,3-beta-glucan glucohydrase (13BGH_no_4_fwd)
   H2O + 1,3-beta-D-Glucan → D-Glucose  (cytoplasm)
   Genes: PAS_chr1-4_0426

1088. 1,3-beta-glucan synthase (13GS_no_2_fwd)
   UDP-glucose → H+ + UDP + 1,3-beta-D-Glucan  (cytoplasm)
   Genes: PAS_chr1-3_0225 and PAS_chr3_0602

1089. 1,3-beta-glucan synthase (13GS_no_3_fwd)
   UDP-glucose → H+ + UDP + 1,3-beta-D-Glucan  (cytoplasm)
   Genes: PAS_chr2-1_0263 and PAS_chr3_0602

1090. 1,3-beta-glucan synthase (13GS_no_4_fwd)
   UDP-glucose → H+ + UDP + 1,3-beta-D-Glucan  (cytoplasm)
   Genes: PAS_chr2-1_0661 and PAS_chr3_0602

1091. 1,3-beta-glucan synthase (13GS_no_5_fwd)
   UDP-glucose → H+ + UDP + 1,3-beta-D-Glucan  (cytoplasm)
   Genes: PAS_chr1-3_0226

1092. 1,3-beta-glucan synthase (13GS_no_6_fwd)
   UDP-glucose → H+ + UDP + 1,3-beta-D-Glucan  (cytoplasm)
   Genes: PAS_chr3_0184

1093. UTP-glucose-1-phosphate uridylyltransferase (GALU_no_1_rvs)
   Diphosphate + UDP-glucose → H+ + UTP + alpha-D-Glucose 1-phosphate  (cytoplasm)
   Genes: PAS_chr1-3_0122

1094. nucleoside-diphosphate kinase (ATP:UDP) (NDPK2_no_1_rvs)
   ADP + UTP → ATP + UDP  (cytoplasm)
   Genes: PAS_chr2-2_0059

1095. UTP diphosphohydrolase (UTPH1_no_1_fwd)
   2 H2O + UTP → 2 H+ + 2 Phosphate + UMP  (cytoplasm)
   Genes: PAS_chr1-1_0063

1096. UTP diphosphohydrolase (UTPH1_no_2_fwd)
   2 H2O + UTP → 2 H+ + 2 Phosphate + UMP  (cytoplasm)
   Genes: PAS_chr3_1255

1097. glycogen synthase (UDPGlc) (GLCS2_no_1_fwd)
   UDP-glucose → H+ + UDP + Glycogen  (cytoplasm)
   Genes: PAS_chr4_0847

1098. glucan 1,4-alpha-glucosidase (GLCGSD_no_1_fwd)
   H2O + Glycogen → D-Glucose  (cytoplasm)
   Genes: PAS_chr4_0579

1099. glucan 1,4-alpha-glucosidase (GLCGSD_no_2_fwd)
   H2O + Glycogen → D-Glucose  (cytoplasm)
   Genes: PAS_chr2-2_0437

1100. glycogen phosphorylase (GLCP_no_1_fwd)
   Phosphate + Glycogen → alpha-D-Glucose 1-phosphate  (cytoplasm)
   Genes: PAS_chr2-1_0173

1101. glycogen synthase (UDPGlc) (GLCS2_no_2_fwd)
   UDP-glucose → H+ + UDP + Glycogen  (cytoplasm)
   Genes: PAS_chr3_0781

1102. UDP-glucose:ergosterol glucosyltransferase (ERGSTGLCT_no_1_fwd)
   UDP-glucose + Ergosterol → H+ + UDP + ergosterol 3-beta-D-glucoside  (cytoplasm)
   Genes: PAS_chr4_0167

1103. CDP-Diacylglycerol synthetase, yeast-specific (DASYN_PP_no_1_rvs)
   Diphosphate + CDP-diacylglycerol → H+ + CTP + Phosphatidate, yeast-specific  (cytoplasm)
   Genes: PAS_chr2-2_0044

1104. phosphatidylserine synthase, yeast-specific (PSERS_PP_no_1_fwd)
   L-Serine + CDP-diacylglycerol → H+ + CMP + phosphatidylserine, yeast-specific  (cytoplasm)
   Genes: PAS_chr1-1_0420

1105. Phosphatidylethanolamine ethanolaminephosphohydrolase (PEH_no_1_fwd)
   H2O + phosphatidylethanolamine, yeast-specific → H+ + Ethanolamine phosphate + 1,2-Diacylglycerol, yeast-specific  (cytoplasm)
   Genes: PAS_chr4_0700

1106. Ethanolaminephosphotransferase, yeast-specific (ETHAPT_PP_no_1_rvs)
   H+ + CMP + phosphatidylethanolamine, yeast-specific → 1,2-Diacylglycerol, yeast-specific + CDP-ethanolamine  (cytoplasm)
   Genes: PAS_chr2-2_0357

1107. phosphatidylethanolamine N-methyltransferase, yeast-specific (PETOHM_PP_no_1_fwd)
   S-Adenosyl-L-methionine + phosphatidylethanolamine, yeast-specific → H+ + S-Adenosyl-L-homocysteine + Phosphatidyl-N-methylethanolamine, yeast-specific  (cytoplasm)
   Genes: PAS_chr1-4_0093

1108. methylene-fatty-acyl-phospholipid synthase, yeast-specific (MFAPS_PP_no_1_fwd)
   S-Adenosyl-L-methionine + Phosphatidyl-N-methylethanolamine, yeast-specific → H+ + S-Adenosyl-L-homocysteine + Phosphatidyl-N-dimethylethanolamine  (cytoplasm)
   Genes: PAS_chr3_0859

1109. Phosphatidyl-N-methylethanolamine N-methyltransferase, yeast-specific (PMETM_PP_no_1_fwd)
   S-Adenosyl-L-methionine + Phosphatidyl-N-dimethylethanolamine → H+ + S-Adenosyl-L-homocysteine + Phosphatidylcholine, yeast-specific  (cytoplasm)
   Genes: PAS_chr3_0859

1110. phospholipase D, yeast-specific (PLD_PP_no_1_fwd)
   H2O + Phosphatidylcholine, yeast-specific → H+ + Choline + Phosphatidate, yeast-specific  (cytoplasm)
   Genes: PAS_chr3_0646

1111. Phosphatidyl-N-methylethanolamine N-methyltransferase, yeast-specific (PMETM_PP_no_2_fwd)
   S-Adenosyl-L-methionine + Phosphatidyl-N-dimethylethanolamine → H+ + S-Adenosyl-L-homocysteine + Phosphatidylcholine, yeast-specific  (cytoplasm)
   Genes: PAS_chr1-4_0093

1112. methylene-fatty-acyl-phospholipid synthase, yeast-specific (MFAPS_PP_no_2_fwd)
   S-Adenosyl-L-methionine + Phosphatidyl-N-methylethanolamine, yeast-specific → H+ + S-Adenosyl-L-homocysteine + Phosphatidyl-N-dimethylethanolamine  (cytoplasm)
   Genes: PAS_chr1-4_0093

1113. glutamyl-tRNA(Gln) amidotransferase (GLNTRAT_no_1_fwd)
   H2O + L-Glutamine + ATP + L-Glutamyl-tRNA(Gln) → H+ + Phosphate + L-Glutamate + ADP + L-Glutaminyl-tRNA(Gln)  (cytoplasm)
   Genes: PAS_chr2-1_0400

1114. r_PAS_FragB_0064_peptide_translation
   1430 H2O + 715 ATP + 715 GTP + 12 L-Tyrosyl-tRNA(Tyr) + 27 L-Alanyl-tRNA(Ala) + 20 L-Arginyl-tRNA(Arg) + 17 L-Asparaginyl-tRNA(Asn) + 4 L-Cysteinyl-tRNA(Cys) + 15 L-Glutaminyl-tRNA(Gln) + 12 Glycyl-tRNA(Gly) + 6 L-Histidyl-tRNA(His) + 17 L-Isoleucyl-tRNA(Ile) + 33 L-Leucyl-tRNA(Leu) + 16 L-Lysine-tRNA (Lys) + 7 L-Methionyl-tRNA (Met) + 20 L-Phenylalanyl-tRNA(Phe) + 14 L-Prolyl-tRNA(Pro) + 37 L-Seryl-tRNA(Ser) + 34 L-Threonyl-tRNA(Thr) + L-Tryptophanyl-tRNA(Trp) + 24 L-Valyl-tRNA(Val) + 18 L-Aspartyl-tRNA(Asp) + 23 L-Glutamyl-tRNA(Glu) → 1430 H+ + 1430 Phosphate + 715 ADP + 715 GDP + 12 tRNA(Tyr) + 27 tRNA(Ala) + 20 tRNA(Arg) + 17 tRNA(Asn) + 4 tRNA(Cys) + 15 tRNA(Gln) + 12 tRNA(Gly) + 6 tRNA(His) + 17 tRNA(Ile) + 33 tRNA(Leu) + 16 tRNA(Lys) + 7 tRNA(Met) + 20 tRNA(Phe) + 14 tRNA(Pro) + 37 tRNA(Ser) + 34 tRNA(Thr) + tRNA(Trp) + 24 tRNA(Val) + 18 tRNA(Asp) + 23 tRNA (Glu) + PAS_FragB_0064_peptide  (cytoplasm)

1115. PAS_FragB_0064 folding into c (PAS_FragB_0064_folding_c)
   PAS_FragB_0064_peptide → PAS_FragB_0064_folding  (cytoplasm)

1116. PFK26_no_4_fwd_complex_formation
   PAS_FragB_0064_folding → PFK26_no_4_fwd_complex  (cytoplasm)

1117. PAS_FragB_0064 Misfolding (PAS_FragB_0064_misfold_c)
   PAS_FragB_0064_folding → PAS_FragB_0064_misfolding  (cytoplasm)

1118. PAS_FragB_0064 Misfolding (PAS_FragB_0064_degradation_misfolding_c)
   PAS_FragB_0064_misfolding → PAS_FragB_0064_subunit  (cytoplasm)

1119. r_PAS_FragB_0064_subunit_degradation
   462 H2O + 462 ATP + PAS_FragB_0064_subunit → 462 H+ + 462 Phosphate + 15 L-Glutamine + 23 L-Glutamate + 462 ADP + 7 L-Methionine + 37 L-Serine + 27 L-Alanine + 18 L-Aspartate + 12 Glycine + 17 L-Asparagine + 20 L-Arginine + L-Tryptophan + 20 L-Phenylalanine + 16 L-Lysine + 12 L-Tyrosine + 34 L-Threonine + 4 L-Cysteine + 33 L-Leucine + 6 L-Histidine + 24 L-Valine + 14 L-Proline + 17 L-Isoleucine  (cytoplasm)

1120. Asp-tRNA(Asn):L-glutamine amido-ligase (ADP-forming) (ASPTRNAQL_no_1_fwd)
   H2O + L-Glutamine + ATP + L-Aspartyl-tRNA(Asn) → Phosphate + L-Glutamate + ADP + L-Asparaginyl-tRNA(Asn)  (cytoplasm)
   Genes: PAS_chr2-1_0400

1121. r_PAS_FragD_0026_peptide_translation
   3326 H2O + 1663 ATP + 1663 GTP + 15 L-Tyrosyl-tRNA(Tyr) + 71 L-Alanyl-tRNA(Ala) + 48 L-Arginyl-tRNA(Arg) + 36 L-Asparaginyl-tRNA(Asn) + 5 L-Cysteinyl-tRNA(Cys) + 26 L-Glutaminyl-tRNA(Gln) + 61 Glycyl-tRNA(Gly) + 9 L-Histidyl-tRNA(His) + 60 L-Isoleucyl-tRNA(Ile) + 72 L-Leucyl-tRNA(Leu) + 50 L-Lysine-tRNA (Lys) + 22 L-Methionyl-tRNA (Met) + 32 L-Phenylalanyl-tRNA(Phe) + 41 L-Prolyl-tRNA(Pro) + 53 L-Seryl-tRNA(Ser) + 37 L-Threonyl-tRNA(Thr) + L-Tryptophanyl-tRNA(Trp) + 56 L-Valyl-tRNA(Val) + 71 L-Aspartyl-tRNA(Asp) + 65 L-Glutamyl-tRNA(Glu) → 3326 H+ + 3326 Phosphate + 1663 ADP + 1663 GDP + 15 tRNA(Tyr) + 71 tRNA(Ala) + 48 tRNA(Arg) + 36 tRNA(Asn) + 5 tRNA(Cys) + 26 tRNA(Gln) + 61 tRNA(Gly) + 9 tRNA(His) + 60 tRNA(Ile) + 72 tRNA(Leu) + 50 tRNA(Lys) + 22 tRNA(Met) + 32 tRNA(Phe) + 41 tRNA(Pro) + 53 tRNA(Ser) + 37 tRNA(Thr) + tRNA(Trp) + 56 tRNA(Val) + 71 tRNA(Asp) + 65 tRNA (Glu) + PAS_FragD_0026_peptide  (cytoplasm)

1122. PAS_FragD_0026 folding into c (PAS_FragD_0026_folding_c)
   PAS_FragD_0026_peptide → PAS_FragD_0026_folding  (cytoplasm)

1123. NTP1er_no_4_fwd_complex_formation
   PAS_FragD_0026_folding → NTP1er_no_4_fwd_complex  (cytoplasm)

1124. PAS_FragD_0026 Misfolding (PAS_FragD_0026_misfold_c)
   PAS_FragD_0026_folding → PAS_FragD_0026_misfolding  (cytoplasm)

1125. PAS_FragD_0026 Misfolding (PAS_FragD_0026_degradation_misfolding_c)
   PAS_FragD_0026_misfolding → PAS_FragD_0026_subunit  (cytoplasm)

1126. r_PAS_FragD_0026_subunit_degradation
   1079 H2O + 1079 ATP + PAS_FragD_0026_subunit → 1079 H+ + 1079 Phosphate + 26 L-Glutamine + 65 L-Glutamate + 1079 ADP + 22 L-Methionine + 53 L-Serine + 71 L-Alanine + 71 L-Aspartate + 61 Glycine + 36 L-Asparagine + 48 L-Arginine + L-Tryptophan + 32 L-Phenylalanine + 50 L-Lysine + 15 L-Tyrosine + 37 L-Threonine + 5 L-Cysteine + 72 L-Leucine + 9 L-Histidine + 56 L-Valine + 41 L-Proline + 60 L-Isoleucine  (cytoplasm)

1127. anthranilate synthase (ANS_no_1_fwd)
   L-Glutamine + chorismate → H+ + L-Glutamate + Pyruvate + Anthranilate  (cytoplasm)
   Genes: PAS_chr3_0962

1128. anthranilate synthase (ANS_no_2_fwd)
   L-Glutamine + chorismate → H+ + L-Glutamate + Pyruvate + Anthranilate  (cytoplasm)
   Genes: PAS_chr2-1_0158

1129. anthranilate synthase (ANS_no_3_fwd)
   L-Glutamine + chorismate → H+ + L-Glutamate + Pyruvate + Anthranilate  (cytoplasm)
   Genes: PAS_chr2-2_0075

1130. hnRNP arginine N-methyltransferase (ARMT_no_1_fwd)
   S-Adenosyl-L-methionine + L-Histidine → H+ + S-Adenosyl-L-homocysteine + N(pai)-Methyl-L-histidine  (cytoplasm)
   Genes: PAS_chr1-3_0033

1131. Isoleucyl-tRNA synthetase (ILETRS_no_1_fwd)
   ATP + L-Isoleucine + tRNA(Ile) → Diphosphate + AMP + L-Isoleucyl-tRNA(Ile)  (cytoplasm)
   Genes: PAS_chr4_0709

1132. r_PAS_c034_0014_peptide_translation
   1682 H2O + 841 ATP + 841 GTP + 12 L-Tyrosyl-tRNA(Tyr) + 34 L-Alanyl-tRNA(Ala) + 26 L-Arginyl-tRNA(Arg) + 11 L-Asparaginyl-tRNA(Asn) + L-Cysteinyl-tRNA(Cys) + 20 L-Glutaminyl-tRNA(Gln) + 29 Glycyl-tRNA(Gly) + 12 L-Histidyl-tRNA(His) + 19 L-Isoleucyl-tRNA(Ile) + 38 L-Leucyl-tRNA(Leu) + 25 L-Lysine-tRNA (Lys) + 2 L-Methionyl-tRNA (Met) + 25 L-Phenylalanyl-tRNA(Phe) + 25 L-Prolyl-tRNA(Pro) + 31 L-Seryl-tRNA(Ser) + 23 L-Threonyl-tRNA(Thr) + 6 L-Tryptophanyl-tRNA(Trp) + 25 L-Valyl-tRNA(Val) + 27 L-Aspartyl-tRNA(Asp) + 29 L-Glutamyl-tRNA(Glu) → 1682 H+ + 1682 Phosphate + 841 ADP + 841 GDP + 12 tRNA(Tyr) + 34 tRNA(Ala) + 26 tRNA(Arg) + 11 tRNA(Asn) + tRNA(Cys) + 20 tRNA(Gln) + 29 tRNA(Gly) + 12 tRNA(His) + 19 tRNA(Ile) + 38 tRNA(Leu) + 25 tRNA(Lys) + 2 tRNA(Met) + 25 tRNA(Phe) + 25 tRNA(Pro) + 31 tRNA(Ser) + 23 tRNA(Thr) + 6 tRNA(Trp) + 25 tRNA(Val) + 27 tRNA(Asp) + 29 tRNA (Glu) + PAS_c034_0014_peptide  (cytoplasm)

1133. PAS_c034_0014 folding into c (PAS_c034_0014_folding_c)
   PAS_c034_0014_peptide → PAS_c034_0014_folding  (cytoplasm)

1134. TAUDO_no_3_fwd_complex_formation
   PAS_c034_0014_folding → TAUDO_no_3_fwd_complex  (cytoplasm)

1135. PAS_c034_0014 Misfolding (PAS_c034_0014_misfold_c)
   PAS_c034_0014_folding → PAS_c034_0014_misfolding  (cytoplasm)

1136. PAS_c034_0014 Misfolding (PAS_c034_0014_degradation_misfolding_c)
   PAS_c034_0014_misfolding → PAS_c034_0014_subunit  (cytoplasm)

1137. r_PAS_c034_0014_subunit_degradation
   544 H2O + 544 ATP + PAS_c034_0014_subunit → 544 H+ + 544 Phosphate + 20 L-Glutamine + 29 L-Glutamate + 544 ADP + 2 L-Methionine + 31 L-Serine + 34 L-Alanine + 27 L-Aspartate + 29 Glycine + 11 L-Asparagine + 26 L-Arginine + 6 L-Tryptophan + 25 L-Phenylalanine + 25 L-Lysine + 12 L-Tyrosine + 23 L-Threonine + L-Cysteine + 38 L-Leucine + 12 L-Histidine + 25 L-Valine + 25 L-Proline + 19 L-Isoleucine  (cytoplasm)

1138. Leucyl-tRNA synthetase (LEUTRS_no_1_fwd)
   ATP + L-Leucine + tRNA(Leu) → Diphosphate + AMP + L-Leucyl-tRNA(Leu)  (cytoplasm)
   Genes: PAS_chr4_0393

1139. r_PAS_c034_0024_peptide_translation
   2538 H2O + 1269 ATP + 1269 GTP + 28 L-Tyrosyl-tRNA(Tyr) + 49 L-Alanyl-tRNA(Ala) + 34 L-Arginyl-tRNA(Arg) + 28 L-Asparaginyl-tRNA(Asn) + 6 L-Cysteinyl-tRNA(Cys) + 18 L-Glutaminyl-tRNA(Gln) + 37 Glycyl-tRNA(Gly) + 9 L-Histidyl-tRNA(His) + 51 L-Isoleucyl-tRNA(Ile) + 58 L-Leucyl-tRNA(Leu) + 29 L-Lysine-tRNA (Lys) + 19 L-Methionyl-tRNA (Met) + 40 L-Phenylalanyl-tRNA(Phe) + 24 L-Prolyl-tRNA(Pro) + 44 L-Seryl-tRNA(Ser) + 33 L-Threonyl-tRNA(Thr) + 24 L-Tryptophanyl-tRNA(Trp) + 34 L-Valyl-tRNA(Val) + 28 L-Aspartyl-tRNA(Asp) + 41 L-Glutamyl-tRNA(Glu) → 2538 H+ + 2538 Phosphate + 1269 ADP + 1269 GDP + 28 tRNA(Tyr) + 49 tRNA(Ala) + 34 tRNA(Arg) + 28 tRNA(Asn) + 6 tRNA(Cys) + 18 tRNA(Gln) + 37 tRNA(Gly) + 9 tRNA(His) + 51 tRNA(Ile) + 58 tRNA(Leu) + 29 tRNA(Lys) + 19 tRNA(Met) + 40 tRNA(Phe) + 24 tRNA(Pro) + 44 tRNA(Ser) + 33 tRNA(Thr) + 24 tRNA(Trp) + 34 tRNA(Val) + 28 tRNA(Asp) + 41 tRNA (Glu) + PAS_c034_0024_peptide  (cytoplasm)

1140. PAS_c034_0024_Post_translation_PSTA_sec_RAC_complex
   PAS_c034_0024_peptide → PAS_c034_0024_translocate_1  (cytoplasm)

1141. PAS_c034_0024_Post_translation_PSTA_sec_Ssa1_Ydj1_Snl1_complex
   H2O + ATP + PAS_c034_0024_translocate_1 → H+ + Phosphate + ADP + PAS_c034_0024_translocate_2  (cytoplasm)

1142. PAS_c034_0024_Post_translation_PSTA_sec_SEC61SEC63C_complex
   PAS_c034_0024_translocate_2 → PAS_c034_0024_translocate_3  (cytoplasm)

1143. Lysyl-tRNA synthetase (LYSTRS_no_1_fwd)
   ATP + L-Lysine + tRNA(Lys) → Diphosphate + AMP + L-Lysine-tRNA (Lys)  (cytoplasm)
   Genes: PAS_chr3_0949

1144. r_PAS_c034_0025_peptide_translation
   1182 H2O + 591 ATP + 591 GTP + 24 L-Tyrosyl-tRNA(Tyr) + 8 L-Alanyl-tRNA(Ala) + 10 L-Arginyl-tRNA(Arg) + 13 L-Asparaginyl-tRNA(Asn) + 2 L-Cysteinyl-tRNA(Cys) + 6 L-Glutaminyl-tRNA(Gln) + 20 Glycyl-tRNA(Gly) + 7 L-Histidyl-tRNA(His) + 25 L-Isoleucyl-tRNA(Ile) + 33 L-Leucyl-tRNA(Leu) + 15 L-Lysine-tRNA (Lys) + 9 L-Methionyl-tRNA (Met) + 26 L-Phenylalanyl-tRNA(Phe) + 9 L-Prolyl-tRNA(Pro) + 16 L-Seryl-tRNA(Ser) + 20 L-Threonyl-tRNA(Thr) + 10 L-Tryptophanyl-tRNA(Trp) + 16 L-Valyl-tRNA(Val) + 9 L-Aspartyl-tRNA(Asp) + 17 L-Glutamyl-tRNA(Glu) → 1182 H+ + 1182 Phosphate + 591 ADP + 591 GDP + 24 tRNA(Tyr) + 8 tRNA(Ala) + 10 tRNA(Arg) + 13 tRNA(Asn) + 2 tRNA(Cys) + 6 tRNA(Gln) + 20 tRNA(Gly) + 7 tRNA(His) + 25 tRNA(Ile) + 33 tRNA(Leu) + 15 tRNA(Lys) + 9 tRNA(Met) + 26 tRNA(Phe) + 9 tRNA(Pro) + 16 tRNA(Ser) + 20 tRNA(Thr) + 10 tRNA(Trp) + 16 tRNA(Val) + 9 tRNA(Asp) + 17 tRNA (Glu) + PAS_c034_0025_peptide  (cytoplasm)

1145. PAS_c034_0025_Post_translation_PSTA_sec_RAC_complex
   PAS_c034_0025_peptide → PAS_c034_0025_translocate_1  (cytoplasm)

1146. PAS_c034_0025_Post_translation_PSTA_sec_Ssa1_Ydj1_Snl1_complex
   H2O + ATP + PAS_c034_0025_translocate_1 → H+ + Phosphate + ADP + PAS_c034_0025_translocate_2  (cytoplasm)

1147. PAS_c034_0025_Post_translation_PSTA_sec_SEC61SEC63C_complex
   PAS_c034_0025_translocate_2 → PAS_c034_0025_translocate_3  (cytoplasm)

1148. Phenylalanyl-tRNA synthetase (PHETRS_no_1_fwd)
   ATP + L-Phenylalanine + tRNA(Phe) → Diphosphate + AMP + L-Phenylalanyl-tRNA(Phe)  (cytoplasm)
   Genes: PAS_chr3_0144 and PAS_chr4_0276

1149. r_PAS_c034_0037_peptide_translation
   1674 H2O + 837 ATP + 837 GTP + 19 L-Tyrosyl-tRNA(Tyr) + 26 L-Alanyl-tRNA(Ala) + 17 L-Arginyl-tRNA(Arg) + 20 L-Asparaginyl-tRNA(Asn) + 6 L-Cysteinyl-tRNA(Cys) + 14 L-Glutaminyl-tRNA(Gln) + 16 Glycyl-tRNA(Gly) + 9 L-Histidyl-tRNA(His) + 37 L-Isoleucyl-tRNA(Ile) + 57 L-Leucyl-tRNA(Leu) + 16 L-Lysine-tRNA (Lys) + 7 L-Methionyl-tRNA (Met) + 32 L-Phenylalanyl-tRNA(Phe) + 16 L-Prolyl-tRNA(Pro) + 36 L-Seryl-tRNA(Ser) + 18 L-Threonyl-tRNA(Thr) + 10 L-Tryptophanyl-tRNA(Trp) + 32 L-Valyl-tRNA(Val) + 17 L-Aspartyl-tRNA(Asp) + 13 L-Glutamyl-tRNA(Glu) → 1674 H+ + 1674 Phosphate + 837 ADP + 837 GDP + 19 tRNA(Tyr) + 26 tRNA(Ala) + 17 tRNA(Arg) + 20 tRNA(Asn) + 6 tRNA(Cys) + 14 tRNA(Gln) + 16 tRNA(Gly) + 9 tRNA(His) + 37 tRNA(Ile) + 57 tRNA(Leu) + 16 tRNA(Lys) + 7 tRNA(Met) + 32 tRNA(Phe) + 16 tRNA(Pro) + 36 tRNA(Ser) + 18 tRNA(Thr) + 10 tRNA(Trp) + 32 tRNA(Val) + 17 tRNA(Asp) + 13 tRNA (Glu) + PAS_c034_0037_peptide  (cytoplasm)

1150. PAS_c034_0037_Post_translation_PSTA_sec_RAC_complex
   PAS_c034_0037_peptide → PAS_c034_0037_translocate_1  (cytoplasm)

1151. PAS_c034_0037_Post_translation_PSTA_sec_Ssa1_Ydj1_Snl1_complex
   H2O + ATP + PAS_c034_0037_translocate_1 → H+ + Phosphate + ADP + PAS_c034_0037_translocate_2  (cytoplasm)

1152. PAS_c034_0037_Post_translation_PSTA_sec_SEC61SEC63C_complex
   PAS_c034_0037_translocate_2 → PAS_c034_0037_translocate_3  (cytoplasm)

1153. Prolyl-tRNA synthetase (PROTRS_no_2_fwd)
   ATP + L-Proline + tRNA(Pro) → Diphosphate + AMP + L-Prolyl-tRNA(Pro)  (cytoplasm)
   Genes: PAS_chr1-1_0391

1154. r_PAS_c121_0002_peptide_translation
   1878 H2O + 939 ATP + 939 GTP + 17 L-Tyrosyl-tRNA(Tyr) + 28 L-Alanyl-tRNA(Ala) + 28 L-Arginyl-tRNA(Arg) + 17 L-Asparaginyl-tRNA(Asn) + 9 L-Cysteinyl-tRNA(Cys) + 12 L-Glutaminyl-tRNA(Gln) + 21 Glycyl-tRNA(Gly) + 10 L-Histidyl-tRNA(His) + 38 L-Isoleucyl-tRNA(Ile) + 46 L-Leucyl-tRNA(Leu) + 28 L-Lysine-tRNA (Lys) + 8 L-Methionyl-tRNA (Met) + 32 L-Phenylalanyl-tRNA(Phe) + 19 L-Prolyl-tRNA(Pro) + 34 L-Seryl-tRNA(Ser) + 22 L-Threonyl-tRNA(Thr) + 2 L-Tryptophanyl-tRNA(Trp) + 34 L-Valyl-tRNA(Val) + 29 L-Aspartyl-tRNA(Asp) + 35 L-Glutamyl-tRNA(Glu) → 1878 H+ + 1878 Phosphate + 939 ADP + 939 GDP + 17 tRNA(Tyr) + 28 tRNA(Ala) + 28 tRNA(Arg) + 17 tRNA(Asn) + 9 tRNA(Cys) + 12 tRNA(Gln) + 21 tRNA(Gly) + 10 tRNA(His) + 38 tRNA(Ile) + 46 tRNA(Leu) + 28 tRNA(Lys) + 8 tRNA(Met) + 32 tRNA(Phe) + 19 tRNA(Pro) + 34 tRNA(Ser) + 22 tRNA(Thr) + 2 tRNA(Trp) + 34 tRNA(Val) + 29 tRNA(Asp) + 35 tRNA (Glu) + PAS_c121_0002_peptide  (cytoplasm)

1155. PAS_c121_0002_Post_translation_PSTA_sec_RAC_complex
   PAS_c121_0002_peptide → PAS_c121_0002_translocate_1  (cytoplasm)

1156. PAS_c121_0002_Post_translation_PSTA_sec_Ssa1_Ydj1_Snl1_complex
   H2O + ATP + PAS_c121_0002_translocate_1 → H+ + Phosphate + ADP + PAS_c121_0002_translocate_2  (cytoplasm)

1157. PAS_c121_0002_Post_translation_PSTA_sec_SEC61SEC63C_complex
   PAS_c121_0002_translocate_2 → PAS_c121_0002_translocate_3  (cytoplasm)

1158. Seryl-tRNA synthetase (SERTRS_no_1_fwd)
   ATP + L-Serine + tRNA(Ser) → Diphosphate + AMP + L-Seryl-tRNA(Ser)  (cytoplasm)
   Genes: PAS_chr1-4_0104

1159. r_PAS_c121_0009_peptide_translation
   3210 H2O + 1605 ATP + 1605 GTP + 45 L-Tyrosyl-tRNA(Tyr) + 37 L-Alanyl-tRNA(Ala) + 39 L-Arginyl-tRNA(Arg) + 48 L-Asparaginyl-tRNA(Asn) + 7 L-Cysteinyl-tRNA(Cys) + 24 L-Glutaminyl-tRNA(Gln) + 30 Glycyl-tRNA(Gly) + 30 L-Histidyl-tRNA(His) + 44 L-Isoleucyl-tRNA(Ile) + 69 L-Leucyl-tRNA(Leu) + 60 L-Lysine-tRNA (Lys) + 16 L-Methionyl-tRNA (Met) + 38 L-Phenylalanyl-tRNA(Phe) + 47 L-Prolyl-tRNA(Pro) + 67 L-Seryl-tRNA(Ser) + 45 L-Threonyl-tRNA(Thr) + 9 L-Tryptophanyl-tRNA(Trp) + 35 L-Valyl-tRNA(Val) + 60 L-Aspartyl-tRNA(Asp) + 52 L-Glutamyl-tRNA(Glu) → 3210 H+ + 3210 Phosphate + 1605 ADP + 1605 GDP + 45 tRNA(Tyr) + 37 tRNA(Ala) + 39 tRNA(Arg) + 48 tRNA(Asn) + 7 tRNA(Cys) + 24 tRNA(Gln) + 30 tRNA(Gly) + 30 tRNA(His) + 44 tRNA(Ile) + 69 tRNA(Leu) + 60 tRNA(Lys) + 16 tRNA(Met) + 38 tRNA(Phe) + 47 tRNA(Pro) + 67 tRNA(Ser) + 45 tRNA(Thr) + 9 tRNA(Trp) + 35 tRNA(Val) + 60 tRNA(Asp) + 52 tRNA (Glu) + PAS_c121_0009_peptide  (cytoplasm)

1160. PAS_c121_0009 folding into c (PAS_c121_0009_folding_c)
   PAS_c121_0009_peptide → PAS_c121_0009_folding  (cytoplasm)

1161. AMPN_no_1_fwd_complex_formation
   PAS_c121_0009_folding → AMPN_no_1_fwd_complex  (cytoplasm)

1162. AMPDA_no_1_fwd_complex_formation
   PAS_c121_0009_folding → AMPDA_no_1_fwd_complex  (cytoplasm)

1163. PAS_c121_0009 Misfolding (PAS_c121_0009_misfold_c)
   PAS_c121_0009_folding → PAS_c121_0009_misfolding  (cytoplasm)

1164. PAS_c121_0009 Misfolding (PAS_c121_0009_degradation_misfolding_c)
   PAS_c121_0009_misfolding → PAS_c121_0009_subunit  (cytoplasm)

1165. r_PAS_c121_0009_subunit_degradation
   1041 H2O + 1041 ATP + PAS_c121_0009_subunit → 1041 H+ + 1041 Phosphate + 24 L-Glutamine + 52 L-Glutamate + 1041 ADP + 16 L-Methionine + 67 L-Serine + 37 L-Alanine + 60 L-Aspartate + 30 Glycine + 48 L-Asparagine + 39 L-Arginine + 9 L-Tryptophan + 38 L-Phenylalanine + 60 L-Lysine + 45 L-Tyrosine + 45 L-Threonine + 7 L-Cysteine + 69 L-Leucine + 30 L-Histidine + 35 L-Valine + 47 L-Proline + 44 L-Isoleucine  (cytoplasm)

1166. tryptophan synthase (indole) (TRPS2_no_2_fwd)
   L-Serine + Indole → H2O + L-Tryptophan  (cytoplasm)
   Genes: PAS_chr2-1_0679

1167. Tryptophanyl-tRNA synthetase (TRPTRS_no_1_fwd)
   ATP + L-Tryptophan + tRNA(Trp) → Diphosphate + AMP + L-Tryptophanyl-tRNA(Trp)  (cytoplasm)
   Genes: PAS_chr3_0165

1168. r_PAS_c131_0017_peptide_translation
   1898 H2O + 949 ATP + 949 GTP + 21 L-Tyrosyl-tRNA(Tyr) + 24 L-Alanyl-tRNA(Ala) + 19 L-Arginyl-tRNA(Arg) + 22 L-Asparaginyl-tRNA(Asn) + 6 L-Cysteinyl-tRNA(Cys) + 22 L-Glutaminyl-tRNA(Gln) + 36 Glycyl-tRNA(Gly) + 15 L-Histidyl-tRNA(His) + 34 L-Isoleucyl-tRNA(Ile) + 44 L-Leucyl-tRNA(Leu) + 25 L-Lysine-tRNA (Lys) + 10 L-Methionyl-tRNA (Met) + 25 L-Phenylalanyl-tRNA(Phe) + 19 L-Prolyl-tRNA(Pro) + 32 L-Seryl-tRNA(Ser) + 18 L-Threonyl-tRNA(Thr) + 8 L-Tryptophanyl-tRNA(Trp) + 40 L-Valyl-tRNA(Val) + 18 L-Aspartyl-tRNA(Asp) + 36 L-Glutamyl-tRNA(Glu) → 1898 H+ + 1898 Phosphate + 949 ADP + 949 GDP + 21 tRNA(Tyr) + 24 tRNA(Ala) + 19 tRNA(Arg) + 22 tRNA(Asn) + 6 tRNA(Cys) + 22 tRNA(Gln) + 36 tRNA(Gly) + 15 tRNA(His) + 34 tRNA(Ile) + 44 tRNA(Leu) + 25 tRNA(Lys) + 10 tRNA(Met) + 25 tRNA(Phe) + 19 tRNA(Pro) + 32 tRNA(Ser) + 18 tRNA(Thr) + 8 tRNA(Trp) + 40 tRNA(Val) + 18 tRNA(Asp) + 36 tRNA (Glu) + PAS_c131_0017_peptide  (cytoplasm)

1169. PAS_c131_0017 folding into c (PAS_c131_0017_folding_c)
   PAS_c131_0017_peptide → PAS_c131_0017_folding  (cytoplasm)

1170. TRE6PP_no_1_fwd_complex_formation
   PAS_c131_0017_folding + PAS_chr1-3_0054_folding + PAS_chr2-1_0739_folding → TRE6PP_no_1_fwd_complex  (cytoplasm)

1171. TRE6PS_no_1_fwd_complex_formation
   PAS_c131_0017_folding + PAS_chr1-3_0054_folding + PAS_chr2-1_0739_folding → TRE6PS_no_1_fwd_complex  (cytoplasm)